Folate biosynthesis in Aerococcus urinaehominis
Subsystem of 128944.3 (emmamglass/ProbioticsAndWomensHealth), a genome-scale metabolic model of Aerococcus urinaehominis. It holds 6 reactions and 3 genes.
The model file names no subsystems; reactions are grouped by the subsystem or pathway that their identifiers have in BiGG, VMH, KEGG or MetaCyc, so a group may be only a fragment of its pathway.
The model names genes by KEGG entries, such as fva:FV113G1_34140. These are probably homologs, not this organism's own genes.

- H2O + GTP -> Formamidopyrimidine nucleoside triphosphate + H+ in the cytosol. Gtp 8,9-Hydrolase (EC 3.5.4.16), encoded by fva:FV113G1_34140.
- H2O + Formamidopyrimidine nucleoside triphosphate <-> 2,5-Diaminopyrimidine nucleoside triphosphate + Formate + H+ in the cytosol. Formamidopyrimidine Nucleoside Triphosphate Amidohydrolase (EC 3.5.4.16), encoded by fva:FV113G1_34140.
- 2,5-Diaminopyrimidine nucleoside triphosphate <-> 2,5-Diamino-6-(5'-triphosphoryl-3',4'-trihydroxy-2'-oxopentyl)- amino-4-oxopyrimidine in the cytosol. 2,5-Diaminopyrimidine Nucleoside Triphosphate Mutase (EC 3.5.4.16), encoded by fva:FV113G1_34140.
- 2,5-Diamino-6-(5'-triphosphoryl-3',4'-trihydroxy-2'-oxopentyl)- amino-4-oxopyrimidine -> 7,8-Dihydroneopterin 3'-triphosphate + H2O in the cytosol. 2-Amino-4-Hydroxy-6-(Erythro-1,2,3-Trihydroxypropyl) Dihydropteridine Triphosphate Hydrolase (EC 3.5.4.16), encoded by fva:FV113G1_34140.
- H2O + 7,8-Dihydroneopterin 3'-triphosphate -> Dihydroneopterin phosphate + PPi + H+ in the cytosol. Dihydroneopterin triphosphate pyrophosphatase (EC 3.6.1.-, 3.6.1.67), encoded by hpaa:E5Q53_07730.
- Dihydropteroate + ATP + L-Glutamate -> ADP + Phosphate + H+ + Dihydrofolate in the cytosol. 7,8-dihydrofolate synthetase (EC 6.3.2.12, 6.3.2.17), encoded by auh:AWM75_06235.